De Novo Triacylglycerol Biosynthesis TG(20:2(11Z,14Z)/18:0/20:4(5Z,8Z,11Z,14Z)) (PW142723)

Organism: Mus musculus
Category: Metabolic
Propagated by homology from PW035474

Description:
A triglyceride (TG, triacylglycerol, TAG, or triacylglyceride) is an ester derived from glycerol and three fatty acids. Triglycerides are the main constituents of body fat in humans and other animals, as well as vegetable fat. They are also present in the blood to enable the bidirectional transference of adipose fat and blood glucose from the liver, and are a major component of human skin oils. (Wikipedia) De novo biosynthesis of triglycerides is also known as the phosphatidic acid pathway, and it is mainly associated with the liver and adipose tissue. All membrane-localized enzymes are coloured dark green in the image. First, dihydroxyacetone phosphate (or glycerone phosphate) from glycolysis is used by the cytosolic enzyme glycerol-3-phosphate dehydrogenase [NAD(+)] to synthesize sn-glycerol 3-phosphate. Second, the mitochondrial outer membrane enzyme glycerol-3-phosphate acyltransferase esterifies an acyl-group to the sn-1 position of sn-glycerol 3-phosphate to form 1-acyl-sn-glycerol 3-phosphate (lysophosphatidic acid or LPA). The next three steps are localized to the endoplasmic reticulum membrane. The enzyme 1-acyl-sn-glycerol-3-phosphate acyltransferase converts LPA into phosphatidic acid (1,2-diacyl-sn-glycerol 3-phosphate) by esterifying an acyl-group to the sn-2 position of the glycerol backbone. Next, magnesium-dependent phosphatidate phosphatase catalyzes the conversion of phosphatidic acid into diacylglycerol. Last, the enzyme diacylglycerol O-acyltransferase synthesizes triacylglycerol from diacylglycerol and a fatty acyl-CoA.

Reactions among these elements:
1. Dihydroxyacetone phosphate + NADH => Glycerol 3-phosphate + NAD; catalyst: Glycerol-3-phosphate dehydrogenase [NAD(+)], cytoplasmic (Gpd1)
2. Eicosadienoyl-CoA + Glycerol 3-phosphate => Coenzyme A + LysoPA(20:2(11Z,14Z)/0:0); catalyst: Glycerol-3-phosphate acyltransferase (Gpam)
3. LysoPA(20:2(11Z,14Z)/0:0) + Stearoyl-CoA => Coenzyme A + PA(20:2(11Z,14Z)/18:0); catalyst: 1-Acyl-sn-glycerol-3-phosphate acyltransferase
4. PA(20:2(11Z,14Z)/18:0) + Water => DG(20:2(11Z,14Z)/18:0/0:0) + Phosphate; catalyst: Phosphatidate phosphatase
5. DG(20:2(11Z,14Z)/18:0/0:0) + Arachidonyl-CoA => TG(20:2(11Z,14Z)/18:0/20:4(5Z,8Z,11Z,14Z)) + Coenzyme A; catalyst: Diacylglycerol O-acyltransferase

Proteins:
Glycerol-3-phosphate dehydrogenase [NAD(+)], cytoplasmic (Gpd1, P13707); Glycerol-3-phosphate dehydrogenase [NAD(+)], cytoplasmic (Gpd1, Q5DTS5); Glycerol-3-phosphate acyltransferase; 1-acyl-sn-glycerol-3-phosphate acyltransferase

Genes in the diagram:
Gpam, Agpat1, Lpin1, Dgat1

Metabolites:
Arachidonyl-CoA; Coenzyme A; DG(20:2(11Z,14Z)/18:0/0:0); Dihydroxyacetone phosphate; Eicosadienoyl-CoA; Glycerol 3-phosphate; Hydrogen Ion; LysoPA(20:2(11Z,14Z)/0:0); NAD; NADH; PA(20:2(11Z,14Z)/18:0); Phosphate; Stearoyl-CoA; TG(20:2(11Z,14Z)/18:0/20:4(5Z,8Z,11Z,14Z)); Water